AGORA2 Staphylococcus aureus M0646: Heme synthesis
Organism: Staphylococcus aureus M0646
10 reactions and 10 genes.

1. glutamate-1-semialdehyde aminotransferase (G1SAT), EC 5.4.3.8
   L-Glutamate 1-semialdehyde ⇌ 5-Amino-4-oxopentanoate  (cytosol)
   Genes: B709_RS04120 or B709_RS05255

2. Porphobilinogen Synthase (PPBNGS), EC 4.2.1.24
   2 5-Amino-4-oxopentanoate → 2 H2O + H+ + Porphobilinogen  (cytosol)
   Genes: B709_RS04125

3. Hydroxymethylbilane Synthase (HMBS), EC 2.5.1.61, 4.3.1.8
   H2O + 4 Porphobilinogen → Hydroxymethylbilane + 4 Ammonium  (cytosol)
   Genes: B709_RS04135

4. Uroporphyrinogen-Iii Synthase (UPP3S), EC 4.2.1.75
   Hydroxymethylbilane → H2O + Uroporphyrinogen III  (cytosol)
   Genes: B709_RS04130

5. Uroporphyrinogen Decarboxylase (Uroporphyrinogen Iii) (UPPDC1), EC 4.1.1.37
   4 H+ + Uroporphyrinogen III → 4 CO2 + Coproporphyrinogen III  (cytosol)
   Genes: B709_RS04955

6. Coproporphyrinogen Oxidase (O2 Required) (CPPPGO), EC 1.3.3.3
   Coproporphyrinogen III + 2 H+ + O2 → 2 CO2 + 2 H2O + Protoporphyrinogen IX  (cytosol)
   Genes: B709_RS17440

7. protoporphyrin hydrolase (PPPH), EC 1.3.3.4
   3 O2 + 2 Protoporphyrinogen IX → 6 H2O + 2 Protoporphyrin  (cytosol)
   Genes: B709_RS04945

8. Ferrochelatase, Cytosol (FCLTc)
   Fe2+ + Protoporphyrin → 2 H+ + Protoheme  (cytosol)
   Genes: B709_RS04950

9. Heme O synthase (HEMEOS), EC 2.5.1.-
   Farnesyl diphosphate + H2O + Protoheme → Heme O + Diphosphate  (cytosol)
   Genes: B709_RS14535

10. uroporphyrinogen decarboxylase (uroporphyrinogen I) (UPPDC2b), EC 4.1.1.37
   UroporphyrinogenI + 4 H+ → 4 CO2 + Coproporphyrinogen I  (cytosol)
   Genes: B709_RS04955